Glycerophospholipid metabolism in Gottschalkia purinilyticum DSM 1384
Subsystem of AGORA2 Gottschalkia purinilyticum DSM 1384, a genome-scale metabolic model of Gottschalkia purinilyticum DSM 1384, version 2.01. It holds 131 reactions and 18 genes.
Reactions are grouped by the subsystem they have in other AGORA2 strains.

- 14-methyl-hexa-decanoyl-ACP + CoA <=> acyl carrier protein + fa12coa,Anteiso-C17:0 CoA Anteisoheptadecanoyl-CoA in the cytoplasm. 14-methyl-hexa-decanoyl-ACP[acyl-carrier-protein] transferase (EC 2.3.1.180), encoded by CLPU_RS06630.
- 2-methylbutanoyl-CoA(4-) + acyl carrier protein <=> 2-methylbutanoyl-ACP,2-methylbutyryl-ACP + CoA in the cytoplasm. 2-methylbutanoyl-CoA[acyl-carrier-protein] transferase (EC 2.3.1.180), encoded by CLPU_RS06630.
- 12-methyl-tetra-decanoyl-ACP + CoA <=> acyl carrier protein + fa4coa,Anteiso-C15:0 CoA Anteisopentadecanoyl-CoA in the cytoplasm. 12-methyl-tetra-decanoyl-ACP[acyl-carrier-protein] transferase (EC 2.3.1.180), encoded by CLPU_RS06630.
- acyl carrier protein + isobutyryl-CoA(4-) <=> 2-methylpropionyl-ACP,isobutyryl-ACP + CoA in the cytoplasm. 2-methylpropionyl-CoA[acyl-carrier-protein] transferase (EC 2.3.1.180), encoded by CLPU_RS06630.
- 14-methyl-pentadecanoyl-ACP + CoA <=> acyl carrier protein + fa6coa,Iso-C16:0 CoA Isohexadecanoyl-CoA in the cytoplasm. 14-methyl-pentadecanoyl-ACP[acyl-carrier-protein] transferase (EC 2.3.1.180), encoded by CLPU_RS06630.
- 15-methyl-hexa-decanoyl-ACP + CoA <=> acyl carrier protein + fa11coa, Iso-C17:0 CoA Isoheptadecanoyl-CoA in the cytoplasm. 15-methyl-hexa-decanoyl-ACP[acyl-carrier-protein] transferase (EC 2.3.1.180), encoded by CLPU_RS06630.
- 13-methyl-tetra-decanoyl-ACP + CoA <=> acyl carrier protein + fa3coa,Iso-C15:0 CoA Isopentadecanoyl-CoA in the cytoplasm. 13-methyl-tetra-decanoyl-ACP[acyl-carrier-protein] transferase (EC 2.3.1.180), encoded by CLPU_RS06630.
- 12-methyl-tridecanoyl-ACP + CoA <=> acyl carrier protein + fa1coa,Iso-C14:0 CoA Isotetradecanoyl-CoA in the cytoplasm. 12-methyl-tridecanoyl-ACP[acyl-carrier-protein] transferase (EC 2.3.1.180), encoded by CLPU_RS06630.
- acyl carrier protein + Isovaleryl-CoA <=> 3-methylbutanoyl-ACP,isovaleryl-ACP + CoA in the cytoplasm. 3-methylbutanoyl-CoA[acyl-carrier-protein] transferase (EC 2.3.1.180), encoded by CLPU_RS06630.
- CoA + Palmitoyl-ACP (n-C16:0ACP) <=> acyl carrier protein + Palmitoyl-CoA (n-C16:0CoA) in the cytoplasm. hexadecanoyl-ACP[acyl-carrier-protein] transferase (EC 2.3.1.180), encoded by CLPU_RS06630.
- CoA + Octadecanoyl-ACP (n-C18:0ACP) <=> acyl carrier protein + Stearoyl-CoA (n-C18:0CoA) in the cytoplasm. stearyl-ACP[acyl-carrier-protein] transferase (EC 2.3.1.180), encoded by CLPU_RS06630.
- CoA + Myristoyl-ACP (n-C14:0ACP) <=> acyl carrier protein + Tetradecanoyl-CoA (n-C14:0CoA) in the cytoplasm. tetradecanoyl-ACP[acyl-carrier-protein] transferase (EC 2.3.1.180), encoded by CLPU_RS06630.
- 1-tetradecanoyl-sn-glycerol 3-phosphate + Tetradecanoyl-CoA (n-C14:0CoA) => CoA + 1,2-ditetradecanoyl-sn-glycerol 3-phosphate in the cytoplasm. myristoyl-1-acylglycerol-3-phosphate O-acyltransferase (EC 2.3.1.51), encoded by CLPU_RS09625 or CLPU_RS13960.
- CTP + H+ + 1,2-ditetradecanoyl-sn-glycerol 3-phosphate => CDP-1,2-ditetradecanoylglycerol + Diphosphate in the cytoplasm. CDP-diacylglycerol synthetase (n-C14:0) (EC 2.7.7.41), encoded by CLPU_RS07000.
- CDP-1,2-ditetradecanoylglycerol + Glycerol 3-phosphate => CMP + H+ + Phosphatidylglycerophosphate (ditetradecanoyl, n-C14:0) in the cytoplasm. Phosphatidylglycerol synthase (n-C14:0) (EC 2.7.8.5), encoded by CLPU_RS07155 or CLPU_RS12275.
- CDP-1,2-ditetradecanoylglycerol + L-serine => CMP + H+ + phosphatidylserine (ditetradecanoyl, n-C14:0) in the cytoplasm. Phosphatidylserine syntase (n-C14:0) (EC 2.7.8.8), encoded by CLPU_RS01590.
- H+ + phosphatidylserine (ditetradecanoyl, n-C14:0) => CO2 + phosphatidylethanolamine (ditetradecanoyl, n-C14:0) in the cytoplasm. Phosphatidylserine decarboxylase (n-C14:0) (EC 4.1.1.65), encoded by CLPU_RS13350.
- 1-octadecanoyl-sn-glycerol 3-phosphate + Stearoyl-CoA (n-C18:0CoA) => CoA + 1,2-dioctadecanoyl-sn-glycerol 3-phosphate in the cytoplasm. stearoyl-1-acylglycerol-3-phosphate O-acyltransferase (EC 2.3.1.51), encoded by CLPU_RS09625 or CLPU_RS13960.
- CTP + H+ + 1,2-dioctadecanoyl-sn-glycerol 3-phosphate => CDP-1,2-dioctadecanoylglycerol + Diphosphate in the cytoplasm. CDP-diacylglycerol synthetase (n-C18:0) (EC 2.7.7.41), encoded by CLPU_RS07000.
- CDP-1,2-dioctadecanoylglycerol + Glycerol 3-phosphate => CMP + H+ + Phosphatidylglycerophosphate (dioctadecanoyl, n-C18:0) in the cytoplasm. Phosphatidylglycerol synthase (n-C18:0) (EC 2.7.8.5), encoded by CLPU_RS12275 or CLPU_RS07155.
- H2O + Phosphatidylglycerophosphate (dioctadecanoyl, n-C18:0) => Phosphatidylglycerol (dioctadecanoyl, n-C18:0) + phosphate in the cytoplasm. phosphatidylglycerol phosphate phosphatase (n-C18:0) (EC 3.1.3.27), no gene assigned.
- 2 Phosphatidylglycerol (dioctadecanoyl, n-C18:0) <=> cardiolipin (tetraoctadecanoyl, n-C18:0) + Glycerol in the cytoplasm. stearoyl-cardiolipin synthase (EC 2.7.8.-), encoded by CLPU_RS09200 or CLPU_RS09225.
- 2 Phosphatidylglycerol (ditetradecanoyl, n-C14:0) <=> cardiolipin (tetratetradecanoyl, n-C14:0) + Glycerol in the cytoplasm. myristoyl-cardiolipin synthase (EC 2.7.8.-), encoded by CLPU_RS09200 or CLPU_RS09225.
- 2 Phosphatidylglycerol (dihexadecanoyl, n-C16:0) <=> cardiolipin (tetrahexadecanoyl, n-C16:0) + Glycerol in the cytoplasm. palmitoyl-cardiolipin synthase (EC 2.7.8.-), encoded by CLPU_RS09200 or CLPU_RS09225.
- 2 Phosphatidylglycerol (12-methyl-tetradecanoyl, anteiso-C15) <=> cardiolipin (12-methyl-tetradecanoyl, anteiso-C15) + Glycerol in the cytoplasm. anteisopentadecanoyl-cardiolipin synthase (EC 2.7.8.-), encoded by CLPU_RS09200 or CLPU_RS09225.
- 2 Phosphatidylglycerol (14-methyl-hexadecanoyl, anteiso-C17) <=> cardiolipin (14-methyl-hexadecanoyl, anteiso-C17) + Glycerol in the cytoplasm. anteisoheptadecanoyl-cardiolipin synthase (EC 2.7.8.-), encoded by CLPU_RS09225 or CLPU_RS09200.
- 2 Phosphatidylglycerol (12-methyltridecanoyl, iso-C14) <=> cardiolipin (12-methyl-tridecanoyl, iso-C14) + Glycerol in the cytoplasm. isotetradecanoyl-cardiolipin synthase (EC 2.7.8.-), encoded by CLPU_RS09200 or CLPU_RS09225.
- 2 Phosphatidylglycerol (13-methyltetradecanoyl, iso-C15) <=> cardiolipin (13-methyl-tetradecanoyl, iso-C15) + Glycerol in the cytoplasm. isopentadecanoyl-cardiolipin synthase (EC 2.7.8.-), encoded by CLPU_RS09200 or CLPU_RS09225.
- 2 Phosphatidylglycerol (14-methylpentadecanoyl, iso-C16) <=> cardiolipin (14-methyl-pentadecanoyl, iso-C16) + Glycerol in the cytoplasm. isohexadecanoyl-cardiolipin synthase (EC 2.7.8.-), encoded by CLPU_RS09200 or CLPU_RS09225.
- 2 Phosphatidylglycerol (15-methyl-hexadecanoyl, iso-C17) <=> cardiolipin (15-methyl-hexadecanoyl, iso-C17) + Glycerol in the cytoplasm. isoheptadecanoyl-cardiolipin synthase (EC 2.7.8.-), encoded by CLPU_RS09200 or CLPU_RS09225.
- Glycerol + NAD+ => glycerone + H+ + NADH in the cytoplasm. Glycerol dehydrogenase (EC 1.1.1.6), encoded by CLPU_RS04125.
- CDP-1,2-dioctadecanoylglycerol + L-serine => CMP + H+ + phosphatidylserine (dioctadecanoyl, n-C18:0) in the cytoplasm. Phosphatidylserine syntase (n-C18:0) (EC 2.7.8.8), encoded by CLPU_RS01590.
- H+ + phosphatidylserine (dioctadecanoyl, n-C18:0) => CO2 + phosphatidylethanolamine (dioctadecanoyl, n-C18:0) in the cytoplasm. Phosphatidylserine decarboxylase (n-C18:0) (EC 4.1.1.65), encoded by CLPU_RS13350.
- 1-hexadecanoyl-sn-glycerol 3-phosphate + Palmitoyl-CoA (n-C16:0CoA) => CoA + 1,2-dihexadecanoyl-sn-glycerol 3-phosphate in the cytoplasm. palmitoyl-1-acylglycerol-3-phosphate O-acyltransferase (EC 2.3.1.51), encoded by CLPU_RS13960 or CLPU_RS09625.
- CTP + H+ + 1,2-dihexadecanoyl-sn-glycerol 3-phosphate => CDP-1,2-dihexadecanoylglycerol + Diphosphate in the cytoplasm. CDP-diacylglycerol synthetase (n-C16:0) (EC 2.7.7.41), encoded by CLPU_RS07000.
- CDP-1,2-dihexadecanoylglycerol + Glycerol 3-phosphate => CMP + H+ + Phosphatidylglycerophosphate (dihexadecanoyl, n-C16:0) in the cytoplasm. Phosphatidylglycerol synthase (n-C16:0) (EC 2.7.8.5), encoded by CLPU_RS07155 or CLPU_RS12275.
- CDP-1,2-dihexadecanoylglycerol + L-serine => CMP + H+ + phosphatidylserine (dihexadecanoyl, n-C16:0) in the cytoplasm. Phosphatidylserine syntase (n-C16:0) (EC 2.7.8.8), encoded by CLPU_RS01590.
- H+ + phosphatidylserine (dihexadecanoyl, n-C16:0) => CO2 + phosphatidylethanolamine (dihexadecanoyl, n-C16:0) in the cytoplasm. Phosphatidylserine decarboxylase (n-C16:0) (EC 4.1.1.65), encoded by CLPU_RS13350.
- 1-isotetradecanoyl-sn-glycerol 3-phosphate (12-methyl-tridecanoyl, iso-C14) + fa1coa,Iso-C14:0 CoA Isotetradecanoyl-CoA => CoA + H+ + 1,2-diisotetradecanoyl-sn-glycerol 3-phosphate (12-methyl-tridecanoyl, iso-C14) in the cytoplasm. isotetradecanoyl-1-acylglycerol-3-phosphate O-acyltransferase (EC 2.3.1.51), encoded by CLPU_RS13960 or CLPU_RS09625.
- CTP + H+ + 1,2-diisotetradecanoyl-sn-glycerol 3-phosphate (12-methyl-tridecanoyl, iso-C14) => CDP-1,2-diisotetradecanoylglycerol (12-methyl-tridecanoyl, iso-C14) + Diphosphate in the cytoplasm. isotetradecanoyl-phosphatidate cytidylyltransferase (EC 2.7.7.41), encoded by CLPU_RS07000.
- CDP-1,2-diisotetradecanoylglycerol (12-methyl-tridecanoyl, iso-C14) + Glycerol 3-phosphate => CMP + H+ + Phosphatidylglycerophosphate (12-methyltridecanoyl, iso-C14) in the cytoplasm. isotetradecanoyl-CDPdiacylglycerolsn-glycerol-3-phosphate 3-phosphatidyltransferase (EC 2.7.8.5), encoded by CLPU_RS07155 or CLPU_RS12275.
- CDP-1,2-diisotetradecanoylglycerol (12-methyl-tridecanoyl, iso-C14) + L-serine => CMP + H+ + Phosphatidylserine (12-methyl-tridecanoyl, iso-C14) in the cytoplasm. isotetradecanoyl-CDPdiacylglycerol-serine O-phosphatidyltransferase (EC 2.7.8.8), encoded by CLPU_RS01590.
- H+ + Phosphatidylserine (12-methyl-tridecanoyl, iso-C14) => CO2 + Phosphatidylethanolamine (12-methyl-tridecanoyl, iso-C14) in the cytoplasm. isotetradecanoyl-phosphatidylserine decarboxylase (EC 4.1.1.65), encoded by CLPU_RS13350.
- Glycerol 3-phosphate + H+ + fa1coa,Iso-C14:0 CoA Isotetradecanoyl-CoA => 1-isotetradecanoyl-sn-glycerol 3-phosphate (12-methyl-tridecanoyl, iso-C14) + CoA in the cytoplasm. isotetradecanoyl-glycerol-3-phosphate O-acyltransferase (EC 2.3.1.15), encoded by CLPU_RS06330 and CLPU_RS06615.
- 1-isopentadecanoyl-sn-glycerol 3-phosphate (13-methyl-tetradecanoyl, iso-C15) + fa3coa,Iso-C15:0 CoA Isopentadecanoyl-CoA => CoA + H+ + 1,2-diisopentadecanoyl-sn-glycerol 3-phosphate (13-methyl-tetradecanoyl, iso-C15) in the cytoplasm. isopentadecanoyl-1-acylglycerol-3-phosphate O-acyltransferase (EC 2.3.1.51), encoded by CLPU_RS13960 or CLPU_RS09625.
- CTP + H+ + 1,2-diisopentadecanoyl-sn-glycerol 3-phosphate (13-methyl-tetradecanoyl, iso-C15) => CDP-1,2-diisopentadecanoylglycerol (13-methyl-tetradecanoyl, iso-C15) + Diphosphate in the cytoplasm. isopentadecanoyl-phosphatidate cytidylyltransferase (EC 2.7.7.41), encoded by CLPU_RS07000.
- CDP-1,2-diisopentadecanoylglycerol (13-methyl-tetradecanoyl, iso-C15) + Glycerol 3-phosphate => CMP + H+ + Phosphatidylglycerophosphate (13-methyltetradecanoyl, iso-C15) in the cytoplasm. isopentadecanoyl-CDPdiacylglycerolsn-glycerol-3-phosphate 3-phosphatidyltransferase (EC 2.7.8.5), encoded by CLPU_RS07155 or CLPU_RS12275.
- CDP-1,2-diisopentadecanoylglycerol (13-methyl-tetradecanoyl, iso-C15) + L-serine => CMP + H+ + Phosphatidylserine (13-methyl-tetradecanoyl, iso-C15) in the cytoplasm. isopentadecanoyl-CDPdiacylglycerol-serine O-phosphatidyltransferase (EC 2.7.8.8), encoded by CLPU_RS01590.
- H+ + Phosphatidylserine (13-methyl-tetradecanoyl, iso-C15) => CO2 + Phosphatidylethanolamine (13-methyl-tetradecanoyl, iso-C15) in the cytoplasm. isopentadecanoyl-phosphatidylserine decarboxylase (EC 4.1.1.65), encoded by CLPU_RS13350.
- Glycerol 3-phosphate + H+ + fa3coa,Iso-C15:0 CoA Isopentadecanoyl-CoA => 1-isopentadecanoyl-sn-glycerol 3-phosphate (13-methyl-tetradecanoyl, iso-C15) + CoA in the cytoplasm. isopentadecanoyl-glycerol-3-phosphate O-acyltransferase (EC 2.3.1.15), encoded by CLPU_RS06330 and CLPU_RS06615.
- 1-isoheptadecanoyl-sn-glycerol 3-phosphate (15-methyl-hexadecanoyl, iso-C17) + fa11coa, Iso-C17:0 CoA Isoheptadecanoyl-CoA => CoA + 1,2-diisoheptadecanoyl-sn-glycerol 3-phosphate (15-methyl-hexadecanoyl, iso-C17) in the cytoplasm. isoheptadecanoyl-1-acylglycerol-3-phosphate O-acyltransferase (EC 2.3.1.51), encoded by CLPU_RS09625 or CLPU_RS13960.
- CTP + H+ + 1,2-diisoheptadecanoyl-sn-glycerol 3-phosphate (15-methyl-hexadecanoyl, iso-C17) => CDP-1,2-diisoheptadecanoylglycerol (15-methyl-hexadecanoyl, iso-C17) + Diphosphate in the cytoplasm. isoheptadecanoyl-phosphatidate cytidylyltransferase (EC 2.7.7.41), encoded by CLPU_RS07000.
- CDP-1,2-diisoheptadecanoylglycerol (15-methyl-hexadecanoyl, iso-C17) + Glycerol 3-phosphate => CMP + H+ + Phosphatidylglycerophosphate (15-methyl-hexadecanoyl, iso-C17) in the cytoplasm. isoheptadecanoyl-CDPdiacylglycerolsn-glycerol-3-phosphate 3-phosphatidyltransferase (EC 2.7.8.5), encoded by CLPU_RS07155 or CLPU_RS12275.
- H2O + Phosphatidylglycerophosphate (15-methyl-hexadecanoyl, iso-C17) => Phosphatidylglycerol (15-methyl-hexadecanoyl, iso-C17) + phosphate in the cytoplasm. isoheptadecanoyl-Phosphatidylglycerophosphate phosphohydrolase (EC 3.1.3.27), no gene assigned.
- CDP-1,2-diisoheptadecanoylglycerol (15-methyl-hexadecanoyl, iso-C17) + L-serine => CMP + H+ + Phosphatidylserine (15-methyl-hexadecanoyl, iso-C17) in the cytoplasm. isoheptadecanoyl-CDPdiacylglycerol-serine O-phosphatidyltransferase (EC 2.7.8.8), encoded by CLPU_RS01590.
- H+ + Phosphatidylserine (15-methyl-hexadecanoyl, iso-C17) => CO2 + Phosphatidylethanolamine (15-methyl-hexadecanoyl, iso-C17) in the cytoplasm. isoheptadecanoyl-phosphatidylserine decarboxylase (EC 4.1.1.65), encoded by CLPU_RS13350.
- H2O + 1,2-diisoheptadecanoyl-sn-glycerol 3-phosphate (15-methyl-hexadecanoyl, iso-C17) => 1,2-Diisoheptadecanoyl-sn-glycerol + phosphate in the cytoplasm. isoheptadecanoyl-phosphatidic acid phosphatase (EC 3.1.3.4), no gene assigned.
- 1,2-Diisoheptadecanoyl-sn-glycerol + ATP => ADP + H+ + 1,2-diisoheptadecanoyl-sn-glycerol 3-phosphate (15-methyl-hexadecanoyl, iso-C17) in the cytoplasm. isoheptadecanoyl-Diacylglycerol kinase (EC 2.7.1.107), encoded by CLPU_RS03870.
- Glycerol 3-phosphate + fa11coa, Iso-C17:0 CoA Isoheptadecanoyl-CoA => 1-isoheptadecanoyl-sn-glycerol 3-phosphate (15-methyl-hexadecanoyl, iso-C17) + CoA in the cytoplasm. isoheptadecanoyl-glycerol-3-phosphate O-acyltransferase (EC 2.3.1.15), encoded by CLPU_RS06615 and CLPU_RS06330.
- 1-isohexadecanoyl-sn-glycerol 3-phosphate (14-methyl-pentadecanoyl, iso-C16) + fa6coa,Iso-C16:0 CoA Isohexadecanoyl-CoA => CoA + H+ + 1,2-diisohexadecanoyl-sn-glycerol 3-phosphate (14-methyl-pentadecanoyl, iso-C16) in the cytoplasm. isohexadecanoyl-1-acylglycerol-3-phosphate O-acyltransferase (EC 2.3.1.51), encoded by CLPU_RS09625 or CLPU_RS13960.
- CTP + H+ + 1,2-diisohexadecanoyl-sn-glycerol 3-phosphate (14-methyl-pentadecanoyl, iso-C16) => CDP-1,2-diisohexadecanoylglycerol (14-methyl-pentadecanoyl, iso-C16) + Diphosphate in the cytoplasm. isohexadecanoyl-phosphatidate cytidylyltransferase (EC 2.7.7.41), encoded by CLPU_RS07000.
- CDP-1,2-diisohexadecanoylglycerol (14-methyl-pentadecanoyl, iso-C16) + Glycerol 3-phosphate => CMP + H+ + Phosphatidylglycerophosphate (14-methylpentadecanoyl, iso-C16) in the cytoplasm. isohexadecanoyl-CDPdiacylglycerolsn-glycerol-3-phosphate 3-phosphatidyltransferase (EC 2.7.8.5), encoded by CLPU_RS07155 or CLPU_RS12275.
- CDP-1,2-diisohexadecanoylglycerol (14-methyl-pentadecanoyl, iso-C16) + L-serine => CMP + H+ + Phosphatidylserine (14-methyl-pentadecanoyl, iso-C16) in the cytoplasm. isohexadecanoyl-CDPdiacylglycerol-serine O-phosphatidyltransferase (EC 2.7.8.8), encoded by CLPU_RS01590.
- H+ + Phosphatidylserine (14-methyl-pentadecanoyl, iso-C16) => CO2 + Phosphatidylethanolamine (14-methyl-pentadecanoyl, iso-C16) in the cytoplasm. isohexadecanoyl-phosphatidylserine decarboxylase (EC 4.1.1.65), encoded by CLPU_RS13350.
- Glycerol 3-phosphate + H+ + fa6coa,Iso-C16:0 CoA Isohexadecanoyl-CoA => 1-isohexadecanoyl-sn-glycerol 3-phosphate (14-methyl-pentadecanoyl, iso-C16) + CoA in the cytoplasm. isohexadecanoyl-glycerol-3-phosphate O-acyltransferase (EC 2.3.1.15), encoded by CLPU_RS06330 and CLPU_RS06615.
- 1-anteisopentadecanoyl-sn-glycerol 3-phosphate (12-methyl-tetradecanoyl, anteiso-C15) + fa4coa,Anteiso-C15:0 CoA Anteisopentadecanoyl-CoA => CoA + H+ + 1,2-dianteisopentadecanoyl-sn-glycerol 3-phosphate (12-methyl-tetradecanoyl, anteiso-C15) in the cytoplasm. anteisopentadecanoyl-1-acylglycerol-3-phosphate O-acyltransferase (EC 2.3.1.51), encoded by CLPU_RS13960 or CLPU_RS09625.
- CTP + H+ + 1,2-dianteisopentadecanoyl-sn-glycerol 3-phosphate (12-methyl-tetradecanoyl, anteiso-C15) => CDP-1,2-dianteisopentadecanoylglycerol (12-methyl-tetradecanoyl, anteiso-C15) + Diphosphate in the cytoplasm. anteisopentadecanoyl-phosphatidate cytidylyltransferase (EC 2.7.7.41), encoded by CLPU_RS07000.
- CDP-1,2-dianteisopentadecanoylglycerol (12-methyl-tetradecanoyl, anteiso-C15) + Glycerol 3-phosphate => CMP + H+ + Phosphatidylglycerophosphate (12-methyl-tetradecanoyl, anteiso-C15) in the cytoplasm. anteisopentadecanoyl-CDPdiacylglycerolsn-glycerol-3-phosphate 3-phosphatidyltransferase (EC 2.7.8.5), encoded by CLPU_RS12275 or CLPU_RS07155.
- CDP-1,2-dianteisopentadecanoylglycerol (12-methyl-tetradecanoyl, anteiso-C15) + L-serine => CMP + H+ + Phosphatidylserine (12-methyl-tetradecanoyl, anteiso-C15) in the cytoplasm. anteisopentadecanoyl-CDPdiacylglycerol-serine O-phosphatidyltransferase (EC 2.7.8.8), encoded by CLPU_RS01590.
- H+ + Phosphatidylserine (12-methyl-tetradecanoyl, anteiso-C15) => CO2 + Phosphatidylethanolamine (12-methyl-tetradecanoyl, anteiso-C15) in the cytoplasm. anteisopentadecanoyl-phosphatidylserine decarboxylase (EC 4.1.1.65), encoded by CLPU_RS13350.
- fa4coa,Anteiso-C15:0 CoA Anteisopentadecanoyl-CoA + Glycerol 3-phosphate + H+ => 1-anteisopentadecanoyl-sn-glycerol 3-phosphate (12-methyl-tetradecanoyl, anteiso-C15) + CoA in the cytoplasm. anteisopentadecanoyl-glycerol-3-phosphate O-acyltransferase (EC 2.3.1.15), encoded by CLPU_RS06330 and CLPU_RS06615.
- 1-anteisoheptadecanoyl-sn-glycerol 3-phosphate (14-methyl-hexadecanoyl, anteiso-C17) + fa12coa,Anteiso-C17:0 CoA Anteisoheptadecanoyl-CoA => CoA + 1,2-dianteisoheptadecanoyl-sn-glycerol 3-phosphate (14-methyl-hexadecanoyl, anteiso-C17) in the cytoplasm. anteisoheptadecanoyl-1-acylglycerol-3-phosphate O-acyltransferase (EC 2.3.1.51), encoded by CLPU_RS13960 or CLPU_RS09625.
- CTP + H+ + 1,2-dianteisoheptadecanoyl-sn-glycerol 3-phosphate (14-methyl-hexadecanoyl, anteiso-C17) => CDP-1,2-dianteisoheptadecanoylglycerol (14-methyl-hexadecanoyl, anteiso-C17) + Diphosphate in the cytoplasm. anteisoheptadecanoyl-phosphatidate cytidylyltransferase (EC 2.7.7.41), encoded by CLPU_RS07000.
- CDP-1,2-dianteisoheptadecanoylglycerol (14-methyl-hexadecanoyl, anteiso-C17) + Glycerol 3-phosphate => CMP + H+ + Phosphatidylglycerophosphate (14-methyl-hexadecanoyl, anteiso-C17) in the cytoplasm. anteisoheptadecanoyl-CDPdiacylglycerolsn-glycerol-3-phosphate 3-phosphatidyltransferase (EC 2.7.8.5), encoded by CLPU_RS07155 or CLPU_RS12275.
- H2O + Phosphatidylglycerophosphate (14-methyl-hexadecanoyl, anteiso-C17) => Phosphatidylglycerol (14-methyl-hexadecanoyl, anteiso-C17) + phosphate in the cytoplasm. anteisoheptadecanoyl-Phosphatidylglycerophosphate phosphohydrolase (EC 3.1.3.27), no gene assigned.
- CDP-1,2-dianteisoheptadecanoylglycerol (14-methyl-hexadecanoyl, anteiso-C17) + L-serine => CMP + H+ + Phosphatidylserine (14-methyl-hexadecanoyl, anteiso-C17) in the cytoplasm. anteisoheptadecanoyl-CDPdiacylglycerol-serine O-phosphatidyltransferase (EC 2.7.8.8), encoded by CLPU_RS01590.
- H+ + Phosphatidylserine (14-methyl-hexadecanoyl, anteiso-C17) => CO2 + Phosphatidylethanolamine (14-methyl-hexadecanoyl, anteiso-C17) in the cytoplasm. anteisoheptadecanoyl-phosphatidylserine decarboxylase (EC 4.1.1.65), encoded by CLPU_RS13350.
- H2O + 1,2-dianteisoheptadecanoyl-sn-glycerol 3-phosphate (14-methyl-hexadecanoyl, anteiso-C17) => 1,2-Dianteisoheptadecanoyl-sn-glycerol + phosphate in the cytoplasm. anteisoheptadecanoyl-phosphatidic acid phosphatase (EC 3.1.3.4), no gene assigned.
- 1,2-Dianteisoheptadecanoyl-sn-glycerol + UDPglucose <=> H+ + Monoglucosyl-1,2 dianteisoheptadecanoylglycerol + UDP in the cytoplasm. anteisoheptadecanoyl-UDP-glucosyltransferase (monoglucosyl), no gene assigned.
- Monoglucosyl-1,2 dianteisoheptadecanoylglycerol + UDPglucose <=> Diglucosyl-1,2 dianteisoheptadecanoylglycerol + H+ + UDP in the cytoplasm. anteisoheptadecanoyl-UDP-glucosyltransferase (diglucosyl), no gene assigned.
- 1,2-Dianteisoheptadecanoyl-sn-glycerol + ATP => ADP + H+ + 1,2-dianteisoheptadecanoyl-sn-glycerol 3-phosphate (14-methyl-hexadecanoyl, anteiso-C17) in the cytoplasm. anteisoheptadecanoyl-Diacylglycerol kinase (EC 2.7.1.107), encoded by CLPU_RS03870.
- fa12coa,Anteiso-C17:0 CoA Anteisoheptadecanoyl-CoA + Glycerol 3-phosphate => 1-anteisoheptadecanoyl-sn-glycerol 3-phosphate (14-methyl-hexadecanoyl, anteiso-C17) + CoA in the cytoplasm. anteisoheptadecanoyl-glycerol-3-phosphate O-acyltransferase (EC 2.3.1.15), encoded by CLPU_RS06330 and CLPU_RS06615.
- Acetyl-CoA + H2O + 2,3,4,5-Tetrahydrodipicolinate <=> N Acetyl L 2 amino 6 oxopimelate + CoA in the cytoplasm. apolipoprotein N acyl transferase (EC 2.3.1.-), encoded by CLPU_RS00900.
- 1,2-Diacyl-sn-glycerol (didodecanoyl, n-C12:0) + ATP => ADP + H+ + 1,2-didodecanoyl-sn-glycerol 3-phosphate in the cytoplasm. diacylglycerol kinase (n-C12:0) (EC 2.7.1.107), encoded by CLPU_RS03870.
- CTP + H+ + 1,2-didodecanoyl-sn-glycerol 3-phosphate => CDP-1,2-didodecanoylglycerol + Diphosphate in the cytoplasm. CDP-diacylglycerol synthetase (n-C12:0) (EC 2.7.7.41), encoded by CLPU_RS07000.
- CDP-1,2-didodecanoylglycerol + Glycerol 3-phosphate => CMP + H+ + Phosphatidylglycerophosphate (didodecanoyl, n-C12:0) in the cytoplasm. Phosphatidylglycerol synthase (n-C12:0) (EC 2.7.8.5), encoded by CLPU_RS12275 or CLPU_RS07155.
- CDP-1,2-didodecanoylglycerol + L-serine => CMP + H+ + phosphatidylserine (didodecanoyl, n-C12:0) in the cytoplasm. Phosphatidylserine syntase (n-C12:0) (EC 2.7.8.8), encoded by CLPU_RS01590.
- H+ + phosphatidylserine (didodecanoyl, n-C12:0) => CO2 + phosphatidylethanolamine (didodecanoyl, n-C12:0) in the cytoplasm. Phosphatidylserine decarboxylase (n-C12:0) (EC 4.1.1.65), encoded by CLPU_RS13350.
- 1,2-Diacyl-sn-glycerol (ditetradecanoyl, n-C14:0) + ATP => ADP + H+ + 1,2-ditetradecanoyl-sn-glycerol 3-phosphate in the cytoplasm. diacylglycerol kinase (n-C14:0) (EC 2.7.1.107), encoded by CLPU_RS03870.
- 1,2-Diacyl-sn-glycerol (ditetradec-7-enoyl, n-C14:1) + ATP => ADP + H+ + 1,2-ditetradec-7-enoyl-sn-glycerol 3-phosphate in the cytoplasm. diacylglycerol kinase (n-C14:1) (EC 2.7.1.107), encoded by CLPU_RS03870.
- CTP + H+ + 1,2-ditetradec-7-enoyl-sn-glycerol 3-phosphate => CDP-1,2-ditetradec-7-enoylglycerol + Diphosphate in the cytoplasm. CDP-diacylglycerol synthetase (n-C14:1) (EC 2.7.7.41), encoded by CLPU_RS07000.
- CDP-1,2-ditetradec-7-enoylglycerol + Glycerol 3-phosphate => CMP + H+ + Phosphatidylglycerophosphate (ditetradec-7-enoyl, n-C14:1) in the cytoplasm. Phosphatidylglycerol synthase (n-C14:1) (EC 2.7.8.5), encoded by CLPU_RS07155 or CLPU_RS12275.
- CDP-1,2-ditetradec-7-enoylglycerol + L-serine => CMP + H+ + phosphatidylserine (ditetradec-7-enoyl, n-C14:1) in the cytoplasm. Phosphatidylserine syntase (n-C14:1) (EC 2.7.8.8), encoded by CLPU_RS01590.
- H+ + phosphatidylserine (ditetradec-7-enoyl, n-C14:1) => CO2 + phosphatidylethanolamine (ditetradec-7-enoyl, n-C14:1) in the cytoplasm. Phosphatidylserine decarboxylase (n-C14:1) (EC 4.1.1.65), encoded by CLPU_RS13350.
- 1,2-Diacyl-sn-glycerol (dihexadecanoyl, n-C16:0) + ATP => ADP + H+ + 1,2-dihexadecanoyl-sn-glycerol 3-phosphate in the cytoplasm. diacylglycerol kinase (n-C16:0) (EC 2.7.1.107), encoded by CLPU_RS03870.
- 1,2-Diacyl-sn-glycerol (dihexadec-9-enoyl, n-C16:1) + ATP => ADP + H+ + 1,2-dihexadec-9-enoyl-sn-glycerol 3-phosphate in the cytoplasm. diacylglycerol kinase (n-C16:1) (EC 2.7.1.107), encoded by CLPU_RS03870.
- CTP + H+ + 1,2-dihexadec-9-enoyl-sn-glycerol 3-phosphate => CDP-1,2-dihexadec-9-enoylglycerol + Diphosphate in the cytoplasm. CDP-diacylglycerol synthetase (n-C16:1) (EC 2.7.7.41), encoded by CLPU_RS07000.
- CDP-1,2-dihexadec-9-enoylglycerol + Glycerol 3-phosphate => CMP + H+ + Phosphatidylglycerophosphate (dihexadec-9-enoyl, n-C16:1) in the cytoplasm. Phosphatidylglycerol synthase (n-C16:1) (EC 2.7.8.5), encoded by CLPU_RS07155 or CLPU_RS12275.
- CDP-1,2-dihexadec-9-enoylglycerol + L-serine => CMP + H+ + phosphatidylserine (dihexadec-9-enoyl, n-C16:1) in the cytoplasm. Phosphatidylserine syntase (n-C16:1) (EC 2.7.8.8), encoded by CLPU_RS01590.
- H+ + phosphatidylserine (dihexadec-9-enoyl, n-C16:1) => CO2 + phosphatidylethanolamine (dihexadec-9enoyl, n-C16:1) in the cytoplasm. Phosphatidylserine decarboxylase (n-C16:1) (EC 4.1.1.65), encoded by CLPU_RS13350.
- 1,2-Diacyl-sn-glycerol (dioctadecanoyl, n-C18:0) + ATP => ADP + H+ + 1,2-dioctadecanoyl-sn-glycerol 3-phosphate in the cytoplasm. diacylglycerol kinase (n-C18:0) (EC 2.7.1.107), encoded by CLPU_RS03870.
- 1,2-Diacyl-sn-glycerol (dioctadec-11-enoyl, n-C18:1) + ATP => ADP + H+ + 1,2-dioctadec-11-enoyl-sn-glycerol 3-phosphate in the cytoplasm. diacylglycerol kinase (n-C18:1) (EC 2.7.1.107), encoded by CLPU_RS03870.
- CTP + H+ + 1,2-dioctadec-11-enoyl-sn-glycerol 3-phosphate => CDP-1,2-dioctadec-11-enoylglycerol + Diphosphate in the cytoplasm. CDP-diacylglycerol synthetase (n-C18:1) (EC 2.7.7.41), encoded by CLPU_RS07000.
- CDP-1,2-dioctadec-11-enoylglycerol + Glycerol 3-phosphate => CMP + H+ + Phosphatidylglycerophosphate (dioctadec-11-enoyl, n-C18:1) in the cytoplasm. Phosphatidylglycerol synthase (n-C18:1) (EC 2.7.8.5), encoded by CLPU_RS07155 or CLPU_RS12275.
- CDP-1,2-dioctadec-11-enoylglycerol + L-serine => CMP + H+ + phosphatidylserine (dioctadec-11-enoyl, n-C18:1) in the cytoplasm. Phosphatidylserine syntase (n-C18:1) (EC 2.7.8.8), encoded by CLPU_RS01590.
- H+ + phosphatidylserine (dioctadec-11-enoyl, n-C18:1) => CO2 + phosphatidylethanolamine (dioctadec-11-enoyl, n-C18:1) in the cytoplasm. Phosphatidylserine decarboxylase (n-C18:1) (EC 4.1.1.65), encoded by CLPU_RS13350.
- sn-Glycero-3-phosphocholine + H2O => Choline + Glycerol 3-phosphate + H+ in the cytoplasm. Glycerophosphodiester Phosphodiesterase (Glycerophosphocholine) (EC 3.1.4.2, 3.1.4.46), encoded by CLPU_RS04590.
- Dodecanoyl-ACP (n-C12:0ACP) + Glycerol 3-phosphate => 1-acyl-sn-glycerol 3-phosphate(2-) + acyl carrier protein in the cytoplasm. glycerol-3-phosphate acyltransferase (C12:0) (EC 2.3.1.15), encoded by CLPU_RS06615 and CLPU_RS06330.
- 1-acyl-sn-glycerol 3-phosphate(2-) + Dodecanoyl-ACP (n-C12:0ACP) => acyl carrier protein + 1,2-didodecanoyl-sn-glycerol 3-phosphate in the cytoplasm. 1-tetradecanoyl-sn-glycerol 3-phosphate O-acyltransferase (n-C12:0) (EC 2.3.1.51), encoded by CLPU_RS09625 or CLPU_RS13960.
- Glycerol 3-phosphate + Myristoyl-ACP (n-C14:0ACP) => 1-tetradecanoyl-sn-glycerol 3-phosphate + acyl carrier protein in the cytoplasm. glycerol-3-phosphate acyltransferase (C14:0) (EC 2.3.1.15), encoded by CLPU_RS06615 and CLPU_RS06330.
- 1-tetradecanoyl-sn-glycerol 3-phosphate + Myristoyl-ACP (n-C14:0ACP) => acyl carrier protein + 1,2-ditetradecanoyl-sn-glycerol 3-phosphate in the cytoplasm. 1-tetradecanoyl-sn-glycerol 3-phosphate O-acyltransferase (n-C14:0) (EC 2.3.1.51), encoded by CLPU_RS09625 or CLPU_RS13960.
- Glycerol 3-phosphate + cis-tetradec-7-enoyl-[acyl-carrier protein] (n-C14:1) => 1-tetradec-7-enoyl-sn-glycerol 3-phosphate + acyl carrier protein in the cytoplasm. glycerol-3-phosphate acyltransferase (C14:1) (EC 2.3.1.15), encoded by CLPU_RS06615 and CLPU_RS06330.
- 1-tetradec-7-enoyl-sn-glycerol 3-phosphate + cis-tetradec-7-enoyl-[acyl-carrier protein] (n-C14:1) => acyl carrier protein + 1,2-ditetradec-7-enoyl-sn-glycerol 3-phosphate in the cytoplasm. 1-tetradec-7-enoyl-sn-glycerol 3-phosphate O-acyltransferase (n-C14:1) (EC 2.3.1.51), encoded by CLPU_RS09625 or CLPU_RS13960.
- Glycerol 3-phosphate + Palmitoyl-ACP (n-C16:0ACP) => 1-hexadecanoyl-sn-glycerol 3-phosphate + acyl carrier protein in the cytoplasm. glycerol-3-phosphate acyltransferase (C16:0) (EC 2.3.1.15), encoded by CLPU_RS06615 and CLPU_RS06330.
- 1-hexadecanoyl-sn-glycerol 3-phosphate + Palmitoyl-ACP (n-C16:0ACP) => acyl carrier protein + 1,2-dihexadecanoyl-sn-glycerol 3-phosphate in the cytoplasm. 1-hexadecanoyl-sn-glycerol 3-phosphate O-acyltransferase (n-C16:0) (EC 2.3.1.51), encoded by CLPU_RS09625 or CLPU_RS13960.
- Glycerol 3-phosphate + cis-hexadec-9-enoyl-[acyl-carrier protein] (n-C16:1) => 1-hexadec-9-enoyl-sn-glycerol 3-phosphate + acyl carrier protein in the cytoplasm. glycerol-3-phosphate acyltransferase (C16:1) (EC 2.3.1.15), encoded by CLPU_RS06615 and CLPU_RS06330.
- 1-hexadec-9-enoyl-sn-glycerol 3-phosphate + cis-hexadec-9-enoyl-[acyl-carrier protein] (n-C16:1) => acyl carrier protein + 1,2-dihexadec-9-enoyl-sn-glycerol 3-phosphate in the cytoplasm. 1-hexadec-7-enoyl-sn-glycerol 3-phosphate O-acyltransferase (n-C16:1) (EC 2.3.1.51), encoded by CLPU_RS13960 or CLPU_RS09625.
- Glycerol 3-phosphate + Octadecanoyl-ACP (n-C18:0ACP) => 1-octadecanoyl-sn-glycerol 3-phosphate + acyl carrier protein in the cytoplasm. glycerol-3-phosphate acyltransferase (C18:0) (EC 2.3.1.15), encoded by CLPU_RS06615 and CLPU_RS06330.
- 1-octadecanoyl-sn-glycerol 3-phosphate + Octadecanoyl-ACP (n-C18:0ACP) => acyl carrier protein + 1,2-dioctadecanoyl-sn-glycerol 3-phosphate in the cytoplasm. 1-octadecanoyl-sn-glycerol 3-phosphate O-acyltransferase (n-C18:0) (EC 2.3.1.51), encoded by CLPU_RS09625 or CLPU_RS13960.
- Glycerol 3-phosphate + cis-octadec-11-enoyl-[acyl-carrier protein] (n-C18:1) => 1-octadec-11-enoyl-sn-glycerol 3-phosphate + acyl carrier protein in the cytoplasm. glycerol-3-phosphate acyltransferase (C18:1) (EC 2.3.1.15), encoded by CLPU_RS06615 and CLPU_RS06330.
- 1-octadec-11-enoyl-sn-glycerol 3-phosphate + cis-octadec-11-enoyl-[acyl-carrier protein] (n-C18:1) => acyl carrier protein + 1,2-dioctadec-11-enoyl-sn-glycerol 3-phosphate in the cytoplasm. 1-octadec-7-enoyl-sn-glycerol 3-phosphate O-acyltransferase (n-C18:1) (EC 2.3.1.51), encoded by CLPU_RS09625 or CLPU_RS13960.
- CTP + Glycerol 3-phosphate + H+ => CDPglycerol + Diphosphate in the cytoplasm. glycerol-3-phosphate cytidylyltransferase (EC 2.7.7.39), no gene assigned.
- Glycerol 3-phosphate + NAD+ <=> Dihydroxyacetone phosphate + H+ + NADH in the cytoplasm. Glycerol-3-Phosphate Dehydrogenase (NAD) (EC 1.1.1.94), encoded by CLPU_RS06335.
- Dihydroxyacetone phosphate + H2O => glycerone + phosphate in the cytoplasm. Alkaline Phosphatase (EC 3.1.3.1), encoded by CLPU_RS09125.
- Glycerol 3-phosphate + NADP+ => Dihydroxyacetone phosphate + H+ + NADPH in the cytoplasm. glycerol-3-phosphate dehydrogenase (NADP) (EC 1.1.1.94), encoded by CLPU_RS06335.
- sn-Glycero-3-phosphoethanolamine + H2O => Ethanolamine + Glycerol 3-phosphate + H+ in the cytoplasm. Glycerophosphodiester phosphodiesterase (Glycerophosphoethanolamine) (EC 3.1.4.46), encoded by CLPU_RS04590.
- Glycerophosphoglycerol + H2O => Glycerol 3-phosphate + Glycerol + H+ in the cytoplasm. Glycerophosphodiester phosphodiesterase (Glycerophosphoglycerol) (EC 3.1.4.46), encoded by CLPU_RS04590.
- 1,2-Dianteisopentadecanoyl-sn-glycerol + ATP => ADP + H+ + 1,2-dianteisopentadecanoyl-sn-glycerol 3-phosphate (12-methyl-tetradecanoyl, anteiso-C15) in the cytoplasm. anteisopentadecanoyl-Diacylglycerol kinase (EC 2.7.1.107), encoded by CLPU_RS03870.
- 1,2-Diisohexadecanoyl-sn-glycerol + ATP => ADP + H+ + 1,2-diisohexadecanoyl-sn-glycerol 3-phosphate (14-methyl-pentadecanoyl, iso-C16) in the cytoplasm. isohexadecanoyl-Diacylglycerol kinase (EC 2.7.1.107), encoded by CLPU_RS03870.
- 1,2-Diisopentadecanoyl-sn-glycerol + ATP => ADP + H+ + 1,2-diisopentadecanoyl-sn-glycerol 3-phosphate (13-methyl-tetradecanoyl, iso-C15) in the cytoplasm. isopentadecanoyl-Diacylglycerol kinase (EC 2.7.1.107), encoded by CLPU_RS03870.
- 1,2-Diisotetradecanoyl-sn-glycerol + ATP => ADP + H+ + 1,2-diisotetradecanoyl-sn-glycerol 3-phosphate (12-methyl-tridecanoyl, iso-C14) in the cytoplasm. isotetradecanoyl-Diacylglycerol kinase (EC 2.7.1.107), encoded by CLPU_RS03870.

Genes: CLPU_RS06630, CLPU_RS09625, CLPU_RS13960, CLPU_RS09125, CLPU_RS00900, CLPU_RS09200, CLPU_RS09225, CLPU_RS03870, CLPU_RS07000, CLPU_RS06615, CLPU_RS06330, CLPU_RS06335, CLPU_RS04125, CLPU_RS04590, CLPU_RS12275, CLPU_RS07155, CLPU_RS13350, CLPU_RS01590